Starch and sucrose metabolism in Clostridium botulinum B1 str Okra
Subsystem of AGORA2 Clostridium botulinum B1 str Okra, a genome-scale metabolic model of Clostridium botulinum B1 str Okra, version 2.01. It holds 21 reactions and 15 genes.

reaction | equation | compartment | EC | gene rule | PMID
2DOXG6PP: 2-Deoxy-D-glucose 6-phosphate phosphohydrolase | 2-Deoxy-D-glucose 6-phosphate + H2O ⇌ 2-deoxy-D-glucose + H+ + phosphate | cytosol | 3.1.3.68 | WP_015958152.1 | -
AMY1e: Alpha-Amylase, Extracellular (Strch1 -> Strch2) | 8 H2O + starch, structure 1 (1,6-{7[1,4-Glc], 4[1,4-Glc]}) → 8 D-glucose + starch, structure 2 (1,6-{2[1,4-Glc], [1,4-Glc]}) | extracellular space | - | - | -
O16G2e: Oligo-1, 6-Glucosidase (Strch2 ->Strch3), Extracellular | H2O + starch, structure 2 (1,6-{2[1,4-Glc], [1,4-Glc]}) → D-glucose + Maltose | extracellular space | - | - | -
BGLA: 1,4-beta-D-Glucan glucohydrolase | cellobiose + H2O → 2 D-glucose | cytosol | 3.2.1.21 | CLD_RS14385 or CLD_RS04660 | -
MADGBG: beta-glucosidase (methyl-alpha-D-glucoside) | H2O + alpha-Methyl-D-glucoside ⇌ D-glucose + methanol | cytosol | 3.2.1.21 | CLD_RS04660 or CLD_RS14385 | -
MBDGBG: beta-glucosidase | H2O + beta-Methylglucoside ⇌ D-glucose + methanol | cytosol | 3.2.1.21 | CLD_RS14385 or CLD_RS04660 | -
S1FBFRCTSLT: Sucrose:sucrose 1F-beta-D-fructosyltransferase | 2 Sucrose ⇌ 1F-beta-D-Fructosylsucrose + D-glucose | cytosol | - | WP_003401774.1 or CLD_RS07445 | -
DEXTRINASE: Maltodextrin glucosidase (dextrin) | Dextrin + 5 H2O → 6 D-glucose | cytosol | 3.2.1.20 | WP_015957953.1 | -
FFSD: beta-fructofuranosidase | H2O + Sucrose 6-phosphate → D-Fructose + D-Glucose 6-phosphate | cytosol | 3.2.1.26 | - | -
G16BPSi: 3 phospho D glyceroyl phosphate alpha D glucose 1 phosphate 6 phosphotransferase | 3-Phospho-D-glyceroyl phosphate + D-Glucose 1-phosphate → 3-Phospho-D-glycerate + Alpha-D-Glucose 1,6-bisphosphate | cytosol | - | CLD_RS17235 | -
G1PPTi: D Glucose 1 phosphate D glucose 1 phosphate 6 phosphotransferase irreversible | 2 D-Glucose 1-phosphate + H+ → Alpha-D-Glucose 1,6-bisphosphate + D-glucose | cytosol | - | WP_003399147.1 | -
ISOMALT: Isomaltose 6-alpha-D-glucanohydrolase | H2O + Isomaltose, Brachiose → 2 D-glucose | cytosol | 3.2.1.10 | WP_015957953.1 | -
MALT6PH: maltose-6-phosphate hydrolase | H2O + Maltose 6-phosphate → D-Glucose 6-phosphate + D-glucose | cytosol | 3.2.1.122 | CLD_RS01665 or CLD_RS01720 or CLD_RS01775 | -
MLTG5: Maltodextrin glucosidase (maltoheptaose) | H2O + maltoheptaose → D-glucose + Maltohexaose | cytosol | 3.2.1.1 | WP_015957953.1 | -
MLTG4: Maltodextrin glucosidase (maltohexaose) | H2O + Maltohexaose → D-glucose + maltopentaose | cytosol | 3.2.1.1 | WP_015957953.1 | -
MLTG3: Maltodextrin glucosidase (maltopentaose) | H2O + maltopentaose → D-glucose + Maltotetraose | cytosol | 3.2.1.1 | WP_015957953.1 | -
MLTG2: Maltodextrin glucosidase (maltotetraose) | H2O + Maltotetraose → D-glucose + maltotriose | cytosol | 3.2.1.1 | WP_015957953.1 | -
MLTG1: Maltodextrin Glucosidase (Maltotriose) | H2O + maltotriose → D-glucose + Maltose | cytosol | 3.2.1.20 | WP_015957953.1 | -
MALT: Alpha-Glucosidase | H2O + Maltose → 2 D-glucose | cytosol | 3.2.1.20 | WP_015957953.1 or CLD_RS08330 | -
MALTATr: maltose O-acetyltransferase | Acetyl-CoA + Maltose ⇌ Acetyl-maltose + CoA | cytosol | 2.3.1.79 | CLD_RS05885 or WP_003399483.1 | -
TRE6PH: trehalose-6-phosphate hydrolase | H2O + alpha,alpha-Trehalose 6-phosphate → D-Glucose 6-phosphate + D-glucose | cytosol | 3.2.1.93 | CLD_RS09890 | -

Genes: WP_015958152.1, CLD_RS14385, CLD_RS04660, WP_015957953.1, CLD_RS17235, WP_003399147.1, CLD_RS08330, CLD_RS01665, CLD_RS01720, CLD_RS01775, CLD_RS05885, WP_003399483.1, WP_003401774.1, CLD_RS07445, CLD_RS09890